One subsystem of Lactobacillus crispatus strain UMNLC24 (Tjmoutinho/Lactobacillus), a genome-scale metabolic model of Lactobacillus crispatus: 16 reactions and 13 genes.
The model file names no subsystems; reactions are grouped by the subsystem or pathway that their identifiers have in BiGG, VMH, KEGG or MetaCyc, so a group may be only a fragment of its pathway.

1. ATP:L-aspartate 4-phosphotransferase, EC 2.7.2.4
   ATP + L-Aspartate <=> ADP + 4-Phospho-L-aspartate  (cytosol)
   Genes: 47770__SBML_DOTWSBML_DOT__peg_._1241 or 47770__SBML_DOTWSBML_DOT__peg_._983

2. L-Aspartate-4-semialdehyde:NADP+ oxidoreductase (phosphorylating), EC 1.2.1.11
   NADPH + H+ + 4-Phospho-L-aspartate => NADP + Phosphate + L-Aspartate4-semialdehyde  (cytosol)
   Genes: 47770__SBML_DOTWSBML_DOT__peg_._1487 or 47770__SBML_DOTWSBML_DOT__peg_._1487

3. L-Homoserine:NAD+ oxidoreductase, EC 1.1.1.3
   NAD + L-Homoserine <=> NADH + H+ + L-Aspartate4-semialdehyde  (cytosol)
   Genes: 47770__SBML_DOTWSBML_DOT__peg_._1243 or 47770__SBML_DOTWSBML_DOT__peg_._1243

4. L-Homoserine:NADP+ oxidoreductase, EC 1.1.1.3
   NADP + L-Homoserine <=> NADPH + H+ + L-Aspartate4-semialdehyde  (cytosol)
   Genes: 47770__SBML_DOTWSBML_DOT__peg_._1243 or 47770__SBML_DOTWSBML_DOT__peg_._1243

5. ATP:(R)-glycerate 3-phosphotransferase, EC 2.7.1.31
   ATP + Glycerate <=> ADP + H+ + 3-Phosphoglycerate  (cytosol)
   Genes: 47770__SBML_DOTWSBML_DOT__peg_._839 or 47770__SBML_DOTWSBML_DOT__peg_._130

6. 3-Phospho-D-glycerate:NAD+ 2-oxidoreductase, EC 1.1.1.95
   NAD + 3-Phosphoglycerate <=> NADH + H+ + 3-Phosphonooxypyruvate  (cytosol)
   Genes: 47770__SBML_DOTWSBML_DOT__peg_._1643

7. 5,10-Methylenetetrahydrofolate:glycine hydroxymethyltransferase, EC 2.1.2.1
   H2O + Glycine + 5-10-Methylenetetrahydrofolate <=> L-Serine + Tetrahydrofolate  (cytosol)
   Genes: 47770__SBML_DOTWSBML_DOT__peg_._1193

8. L-serine ammonia-lyase, EC 4.2.1.13, 4.3.1.17, 4.3.1.19
   L-Serine => NH3 + Pyruvate  (cytosol)
   Genes: 47770__SBML_DOTWSBML_DOT__peg_._584

9. D-Glycerate:NADP+ 2-oxidoreductase, EC 1.1.1.79, 1.1.1.81
   NADP + Glycerate <=> NADPH + H+ + Hydroxypyruvate  (cytosol)
   Genes: 47770__SBML_DOTWSBML_DOT__peg_._1734 or 47770__SBML_DOTWSBML_DOT__peg_._1734

10. D-Glycerate:NAD+ 2-oxidoreductase, EC 1.1.1.26, 1.1.1.29, 1.1.1.81
   NAD + Glycerate <=> NADH + H+ + Hydroxypyruvate  (cytosol)
   Genes: 47770__SBML_DOTWSBML_DOT__peg_._1734 or 47770__SBML_DOTWSBML_DOT__peg_._1734 or 47770__SBML_DOTWSBML_DOT__peg_._1734

11. ATP:L-homoserine O-phosphotransferase, EC 2.7.1.39
   ATP + L-Homoserine <=> ADP + H+ + O-Phospho-L-homoserine  (cytosol)
   Genes: 47770__SBML_DOTWSBML_DOT__peg_._1244

12. O-phospho-L-homoserine phosphate-lyase (adding water;L-threonine-forming), EC 4.2.3.1, 4.2.99.2
   H2O + O-Phospho-L-homoserine => Phosphate + L-Threonine  (cytosol)
   Genes: 47770__SBML_DOTWSBML_DOT__peg_._1242

13. rxn12191, EC 1.1.1.-, 1.1.1.1
   NADP + Choline <=> NADPH + H+ + Betaine aldehyde  (cytosol)
   Genes: 47770__SBML_DOTWSBML_DOT__peg_._1751

14. choline dehydrogenase, EC 1.1.1.1
   NAD + Choline <=> NADH + H+ + Betaine aldehyde  (cytosol)
   Genes: 47770__SBML_DOTWSBML_DOT__peg_._1751

15. (R)-1-Aminopropan-2-ol:NAD+ oxidoreductase, EC 1.1.1.75
   NAD + 1-Aminopropan-2-ol => NADH + H+ + Aminoacetone  (cytosol)

16. Aminoacetone:oxygen oxidoreductase(deaminating)(flavin-containing), EC 1.4.3.21, 1.4.3.4
   H2O + O2 + Aminoacetone => NH3 + H2O2 + 2-Oxopropanal  (cytosol)

Genes: 47770__SBML_DOTWSBML_DOT__peg_._584, 47770__SBML_DOTWSBML_DOT__peg_._1241, 47770__SBML_DOTWSBML_DOT__peg_._983, 47770__SBML_DOTWSBML_DOT__peg_._839, 47770__SBML_DOTWSBML_DOT__peg_._130, 47770__SBML_DOTWSBML_DOT__peg_._1193, 47770__SBML_DOTWSBML_DOT__peg_._1243, 47770__SBML_DOTWSBML_DOT__peg_._1487, 47770__SBML_DOTWSBML_DOT__peg_._1734, 47770__SBML_DOTWSBML_DOT__peg_._1244, 47770__SBML_DOTWSBML_DOT__peg_._1751, 47770__SBML_DOTWSBML_DOT__peg_._1242, 47770__SBML_DOTWSBML_DOT__peg_._1643

Subsystem: Glycine, serine and threonine metabolism